AGORA2 Salmonella enterica subsp enterica serovar Montevideo str CT 02035327: Lipopolysaccharide biosynthesis
Organism: Salmonella enterica subsp enterica serovar Montevideo str CT 02035327
30 reactions and 22 genes.

1. 3-deoxy-D-manno-octulosonic-acid 8-phosphate synthease, reversible (KDOPSr), EC 2.5.1.55
   D-Arabinose 5-phosphate + H2O + Phosphoenolpyruvate ⇌ 3-Deoxy-D-manno-octulosonate 8-phosphate + phosphate  (cytosol)
   Genes: SEEM5327_RS38680

2. 3-deoxy-manno-octulosonate-8-phosphatase (KDOPP), EC 3.1.3.45
   H2O + 3-Deoxy-D-manno-octulosonate 8-phosphate → 3-Deoxy-D-manno-2-octulosonate + phosphate  (cytosol)
   Genes: SEEM5327_RS28265

3. 3-deoxy-manno-octulosonate cytidylyltransferase (KDOCT2), EC 2.7.7.38
   CTP + 3-Deoxy-D-manno-2-octulosonate → CMP-3-deoxy-D-manno-octulosonate + Diphosphate  (cytosol)
   Genes: SEEM5327_RS40680

4. 3-deoxy-D-manno-octulosonic acid transferase (CDOSKT), EC 2.4.99.13
   CMP-3-deoxy-D-manno-octulosonate + KDO-lipid IV(A) ⇌ CMP + H+ + KDO(2)-lipid IV(A)  (cytosol)

5. Endotoxin Synthesis (lauroyl transferase) (EDTXS1), EC 2.3.1.-
   Dodecanoyl-ACP (n-C12:0ACP) + KDO(2)-lipid IV(A) → acyl carrier protein + KDO(2)-lipid IV(A) with laurate  (cytosol)
   Genes: SEEM5327_RS39245 or SEEM5327_RS25715 or SEEM5327_RS29890

6. Endotoxin Synthesis (myristoyl transferase) (EDTXS2), EC 2.3.1.-
   KDO(2)-lipid IV(A) with laurate + Myristoyl-ACP (n-C14:0ACP) → acyl carrier protein + KDO(2)-lipid (A)  (cytosol)

7. heptosyltransferase I (LPS core synthesis) (HEPT1), EC 2.4.1.-
   ADP-L-glycero-D-manno-heptose + KDO(2)-lipid (A) → ADP + H+ + heptosyl-kdo2-lipidA  (cytosol)
   Genes: SEEM5327_RS43650

8. heptosyltransferase II (LPS core synthesis) (HEPT2), EC 2.4.1.-
   ADP-L-glycero-D-manno-heptose + heptosyl-kdo2-lipidA → ADP + H+ + heptosyl-heptosyl-kdo2-lipidA  (cytosol)
   Genes: SEEM5327_RS43655

9. LPS heptose kinase I (LPS core synthesis) (HEPK1), EC 2.7.1.166
   ATP + heptosyl-heptosyl-kdo2-lipidA → ADP + H+ + phospho-heptosyl-heptosyl-kdo2-lipidA  (cytosol)
   Genes: SEEM5327_RS43605

10. heptosyltransferase III (LPS core synthesis) (HEPT3), EC 2.4.1.-
   ADP-L-glycero-D-manno-heptose + phospho-heptosyl-heptosyl-kdo2-lipidA → ADP + H+ + heptosyl-phospho-heptosyl-heptosyl-kdo2-lipidA  (cytosol)
   Genes: SEEM5327_RS43595

11. LPS heptose kinase II (LPS core synthesis) (HEPK2), EC 2.7.1.167
   ATP + heptosyl-phospho-heptosyl-heptosyl-kdo2-lipidA → ADP + H+ + phospho-heptosyl-phospho-heptosyl-heptosyl-kdo2-lipidA  (cytosol)
   Genes: SEEM5327_RS43630

12. 3-deoxy-D-manno-octulosonic acid transferase III (LPS core biosynthesis) (MOAT3C), EC 2.4.99.12
   CMP-3-deoxy-D-manno-octulosonate + phospho-heptosyl-phospho-heptosyl-heptosyl-kdo2-lipidA → CMP + H+ + kdo-phospho-heptosyl-phospho-heptosyl-heptosyl-kdo2-lipidA  (cytosol)
   Genes: SEEM5327_RS43635

13. rhamnosyltransferase I (LPS core biosynthesis) (RHAT1), EC 2.4.1.-
   dTDP-L-rhamnose + kdo-phospho-heptosyl-phospho-heptosyl-heptosyl-kdo2-lipidA → dTDP + H+ + inner core oligosaccharide lipid A (E coli)  (cytosol)

14. glucosyltransferase I (LPS core synthesis) (GLCTR1), EC 2.4.1.-
   inner core oligosaccharide lipid A (E coli) + UDPglucose → glucosyl-inner core oligosaccharide lipid A + H+ + UDP  (cytosol)
   Genes: SEEM5327_RS43600

15. galactosyltransferase I (LPS core synthesis) (GALT1), EC 2.4.1.-
   glucosyl-inner core oligosaccharide lipid A + UDPglucose → galactosyl-glucosyl-inner core oligosaccharide lipid A + H+ + UDP  (cytosol)
   Genes: SEEM5327_RS43615

16. glucosyltransferase II (LPS core synthesis) (GLCTR2), EC 2.4.1.-
   galactosyl-glucosyl-inner core oligosaccharide lipid A + UDPglucose → glucosyl-galactosyl-glucosyl-inner core oligosaccharide lipid A + H+ + UDP  (cytosol)

17. glucosyltransferase III (LPS core synthesis) (GLCTR3), EC 2.4.1.-
   glucosyl-galactosyl-glucosyl-inner core oligosaccharide lipid A + UDPglucose → glucosyl-glucosyl-galactosyl-glucosyl-inner core oligosaccharide lipid A + H+ + UDP  (cytosol)

18. heptosyltransferase IV (LPS core synthesis) (HEPT4), EC 2.4.1.56
   ADP-L-glycero-D-manno-heptose + glucosyl-glucosyl-galactosyl-glucosyl-inner core oligosaccharide lipid A → ADP + core oligosaccharide lipid A + H+  (cytosol)
   Genes: SEEM5327_RS43640

19. 3-deoxy-D-manno-octulosonic acid transferase (MOAT), EC 2.4.99.12
   CMP-3-deoxy-D-manno-octulosonate + 2,3,23-Tetrakis(beta-hydroxymyristoyl)-D-glucosaminyl-1,6-beta-D-glucosamine 1,4-bisphosphate → CMP + H+ + KDO-lipid IV(A)  (cytosol)

20. sedoheptulose 7-phosphate isomerase (reversible) (S7PIr), EC 5.3.1.-
   Sedoheptulose 7-phosphate ⇌ D-Glycero-D-manno-heptose 7-phosphate  (cytosol)

21. D-glycero-D-manno-heptose 7-phosphate kinase (GMHEPK), EC 2.7.1.167, 2.7.7.70
   ATP + D-Glycero-D-manno-heptose 7-phosphate → ADP + D-Glycero-D-manno-heptose 1,7-bisphosphate + H+  (cytosol)

22. D-glycero-D-manno-heptose 1,7-bisphosphate phosphatase (GMHEPPA), EC 3.1.3.82, 3.1.3.83
   D-Glycero-D-manno-heptose 1,7-bisphosphate + H2O → D-Glycero-D-manno-heptose 1-phosphate + phosphate  (cytosol)
   Genes: SEEM5327_RS36150

23. D-glycero-D-manno-hepose 1-phosphate adenyltransferase (GMHEPAT), EC 2.7.1.167, 2.7.7.70
   ATP + D-Glycero-D-manno-heptose 1-phosphate + H+ → ADP-D-glycero-D-manno-heptose + Diphosphate  (cytosol)

24. ADP-D-glycero-D-manno-heptose epimerase (AGMHE), EC 5.1.3.20
   ADP-D-glycero-D-manno-heptose → ADP-L-glycero-D-manno-heptose  (cytosol)
   Genes: SEEM5327_RS43660

25. dTDP-4-dehydrorhamnose reductase, reversible (TDPDRRr), EC 1.1.1.133
   dTDP-4-dehydro-6-deoxy-L-mannose(2-) + H+ + NADPH ⇌ dTDP-L-rhamnose + NADP+  (cytosol)

26. UDP-3-O-acetylglucosamine deacetylase (UHGADA), EC 3.5.1.108
   H2O + UDP-3-O-(3-hydroxytetradecanoyl)-N-acetylglucosamine → Acetate + UDP-3-O-(3-hydroxytetradecanoyl)-D-glucosamine  (cytosol)
   Genes: SEEM5327_RS35585

27. UDP-3-O-(3-hydroxymyristoyl)glucosamine acyltransferase (U23GAAT), EC 2.3.1.191
   (R)-3-Hydroxytetradecanoyl-[acyl-carrier protein] + UDP-3-O-(3-hydroxytetradecanoyl)-D-glucosamine → acyl carrier protein + H+ + UDP-2,3-bis(3-hydroxytetradecanoyl)glucosamine  (cytosol)
   Genes: SEEM5327_RS36040

28. Lipid A disaccaride synthase (LPADSS), EC 2.4.1.182
   2,3-Bis(3-hydroxytetradecanoyl)-beta-D-glucosaminyl 1-phosphate + UDP-2,3-bis(3-hydroxytetradecanoyl)glucosamine → H+ + Lipid A Disaccharide + UDP  (cytosol)
   Genes: SEEM5327_RS36055

29. Tetraacyldisaccharide 4kinase (TDSK), EC 2.7.1.130
   ATP + Lipid A Disaccharide → ADP + H+ + 2,3,23-Tetrakis(beta-hydroxymyristoyl)-D-glucosaminyl-1,6-beta-D-glucosamine 1,4-bisphosphate  (cytosol)
   Genes: SEEM5327_RS40665

30. UDP-sugar hydrolase (USHD), EC 3.6.1.45
   H2O + UDP-2,3-bis(3-hydroxytetradecanoyl)glucosamine → 2 H+ + 2,3-Bis(3-hydroxytetradecanoyl)-beta-D-glucosaminyl 1-phosphate + UMP  (cytosol)
   Genes: SEEM5327_RS31500

Genes: SEEM5327_RS43660, SEEM5327_RS39245, SEEM5327_RS25715, SEEM5327_RS29890, SEEM5327_RS43615, SEEM5327_RS43600, SEEM5327_RS36150, SEEM5327_RS43605, SEEM5327_RS43630, SEEM5327_RS43650, SEEM5327_RS43655, SEEM5327_RS43595, SEEM5327_RS43640, SEEM5327_RS40680, SEEM5327_RS28265, SEEM5327_RS38680, SEEM5327_RS36055, SEEM5327_RS43635, SEEM5327_RS40665, SEEM5327_RS36040, SEEM5327_RS35585, SEEM5327_RS31500